mycolate biosynthesis in an organism or community that the file does not name
Subsystem of agita_genomic (mishakula-group/Dechloromonas_agitata_GSM), a genome-scale metabolic model of an organism or community that the file does not name. It holds 52 reactions and 15 genes.

- ATP-c0 + H2CO3-c0 + Propionyl-CoA-c0 → Phosphate-c0 + H+-c0 + ADP-c0 + D-methylmalonyl-CoA-c0 in the cytosol. Propanoyl-CoA:carbon-dioxide ligase (ADP-forming) (EC 6.4.1.3), encoded by (NZ_KI912532_1_1106029_1107603 or NZ_KI912532_1_789041_790645) and NZ_KI912532_1_1107628_1109628.
- H+-c0 + NADH-c0 + But-2-enoyl-[acyl-carrier protein]-c0 → NAD-c0 + Butyryl-ACP in the cytosol. Butyryl-[acyl-carrier protein]:malonyl-CoA C-acyltransferase(decarboxylating, oxoacyl- and enoyl-reducing) (EC 1.3.1.9), encoded by NZ_KI912532_1_1936474_1935722 or NZ_KI912532_1_2278586_2280244 or NZ_KI912532_1_2784610_2785392 or NZ_KI912532_1_3248902_3250452 or NZ_KI912532_1_615450_613840.
- H+-c0 + Butyryl-ACP + Malonyl-acyl-carrierprotein--c0 → CO2-c0 + 3-Oxohexanoyl-[acp]-c0 + ACP-c0 in the cytosol. butyryl-[acyl-carrier protein]:malonyl-[acyl-carrier-protein] C-acyltransferase (decarboxylating) (EC 2.3.1.179, 2.3.1.41), encoded by NZ_KI912532_1_2278586_2280244 or NZ_KI912532_1_2698540_2699496 or NZ_KI912532_1_2701574_2702806 or NZ_KI912532_1_3248902_3250452 or NZ_KI912532_1_615450_613840 or NZ_KI912532_1_937636_936392.
- NADP-c0 + D-3-Hydroxyhexanoyl-[acp]-c0 ⇌ H+-c0 + NADPH-c0 + 3-Oxohexanoyl-[acp]-c0 in the cytosol. (3R)-3-Hydroxyhexanoyl-[acyl-carrier-protein]:NADP+ oxidoreductase (EC 1.1.1.100), encoded by NZ_KI912532_1_1567951_1567211 or NZ_KI912532_1_2278586_2280244 or NZ_KI912532_1_2700445_2701182 or NZ_KI912532_1_3248902_3250452 or NZ_KI912532_1_615450_613840.
- H+-c0 + NADH-c0 + (2E)-Tetradecenoyl-[acp]-c0 → NAD-c0 + Myristoyl-ACP in the cytosol. Tetradecanoyl-[acyl-carrier protein]:malonyl-CoA C-acyltransferase(decarboxylating, oxoacyl- and enoyl-reducing) (EC 1.3.1.9), encoded by NZ_KI912532_1_1936474_1935722 or NZ_KI912532_1_2278586_2280244 or NZ_KI912532_1_2784610_2785392 or NZ_KI912532_1_3248902_3250452 or NZ_KI912532_1_615450_613840.
- H+-c0 + Myristoyl-ACP + Malonyl-acyl-carrierprotein--c0 → CO2-c0 + 3-oxohexadecanoyl-acp-c0 + ACP-c0 in the cytosol. Tetradecanoyl-[acyl-carrier protein]:malonyl-[acyl-carrier-protein] C-acyltransferase (decarboxylating) (EC 2.3.1.179, 2.3.1.41), encoded by NZ_KI912532_1_2278586_2280244 or NZ_KI912532_1_2698540_2699496 or NZ_KI912532_1_2701574_2702806 or NZ_KI912532_1_3248902_3250452 or NZ_KI912532_1_615450_613840 or NZ_KI912532_1_937636_936392.
- NADP-c0 + R-3-hydroxypalmitoyl-acyl-carrierprotein--c0 ⇌ H+-c0 + NADPH-c0 + 3-oxohexadecanoyl-acp-c0 in the cytosol. (3R)-3-Hydroxypalmitoyl-[acyl-carrier-protein]:NADP+ oxidoreductase (EC 1.1.1.100), encoded by NZ_KI912532_1_1567951_1567211 or NZ_KI912532_1_2278586_2280244 or NZ_KI912532_1_2700445_2701182 or NZ_KI912532_1_3248902_3250452 or NZ_KI912532_1_615450_613840.
- H+-c0 + NADH-c0 + (2E)-Dodecenoyl-[acp]-c0 → NAD-c0 + Dodecanoyl-ACP in the cytosol. Dodecanoyl-[acyl-carrier protein]:malonyl-CoA C-acyltransferase(decarboxylating, oxoacyl- and enoyl-reducing) (EC 1.3.1.9), encoded by NZ_KI912532_1_1936474_1935722 or NZ_KI912532_1_2278586_2280244 or NZ_KI912532_1_2784610_2785392 or NZ_KI912532_1_3248902_3250452 or NZ_KI912532_1_615450_613840.
- H+-c0 + Dodecanoyl-ACP + Malonyl-acyl-carrierprotein--c0 → CO2-c0 + 3-oxotetradecanoyl-acp-c0 + ACP-c0 in the cytosol. dodecanoyl-[acyl-carrier-protein]:malonyl-[acyl-carrier-protein] C-acyltransferase (decarboxylating) (EC 2.3.1.179, 2.3.1.41), encoded by NZ_KI912532_1_2278586_2280244 or NZ_KI912532_1_2698540_2699496 or NZ_KI912532_1_2701574_2702806 or NZ_KI912532_1_3248902_3250452 or NZ_KI912532_1_615450_613840 or NZ_KI912532_1_937636_936392.
- NADP-c0 + (R)-3-Hydroxytetradecanoyl-[acyl-carrier-protein]-c0 ⇌ H+-c0 + NADPH-c0 + 3-oxotetradecanoyl-acp-c0 in the cytosol. (3R)-3-Hydroxytetradecanoyl-[acyl-carrier-protein]:NADP+ oxidoreductase (EC 1.1.1.100), encoded by NZ_KI912532_1_1567951_1567211 or NZ_KI912532_1_2278586_2280244 or NZ_KI912532_1_2700445_2701182 or NZ_KI912532_1_3248902_3250452 or NZ_KI912532_1_615450_613840.
- H+-c0 + NADH-c0 + (2E)-Octenoyl-[acp]-c0 → NAD-c0 + Octanoyl-ACP in the cytosol. Octanoyl-[acyl-carrier protein]:malonyl-CoA C-acyltransferase(decarboxylating, oxoacyl- and enoyl-reducing) (EC 1.3.1.9), encoded by NZ_KI912532_1_1936474_1935722 or NZ_KI912532_1_2278586_2280244 or NZ_KI912532_1_2784610_2785392 or NZ_KI912532_1_3248902_3250452 or NZ_KI912532_1_615450_613840.
- H+-c0 + Octanoyl-ACP + Malonyl-acyl-carrierprotein--c0 → CO2-c0 + 3-oxodecanoyl-acp-c0 + ACP-c0 in the cytosol. Octanoyl-[acyl-carrier protein]:malonyl-[acyl-carrier-protein] C-acyltransferase (decarboxylating) (EC 2.3.1.179, 2.3.1.41), encoded by NZ_KI912532_1_2278586_2280244 or NZ_KI912532_1_2698540_2699496 or NZ_KI912532_1_2701574_2702806 or NZ_KI912532_1_3248902_3250452 or NZ_KI912532_1_615450_613840 or NZ_KI912532_1_937636_936392.
- H+-c0 + NADPH-c0 + 3-oxodecanoyl-acp-c0 → NADP-c0 + (R)-3-Hydroxydecanoyl-[acyl-carrier protein]-c0 in the cytosol. (3R)-3-Hydroxydecanoyl-[acyl-carrier-protein]:NADP+ oxidoreductase (EC 1.1.1.100), encoded by NZ_KI912532_1_1567951_1567211 or NZ_KI912532_1_2278586_2280244 or NZ_KI912532_1_2700445_2701182 or NZ_KI912532_1_3248902_3250452 or NZ_KI912532_1_615450_613840.
- (R)-3-Hydroxydecanoyl-[acyl-carrier protein]-c0 ⇌ H2O-c0 + (2E)-Decenoyl-[acp]-c0 in the cytosol. (3R)-3-Hydroxybutanoyl-[acyl-carrier-protein] hydro-lyase (EC 2.3.1.86), encoded by NZ_KI912532_1_2278586_2280244 or NZ_KI912532_1_2838980_2838549 or NZ_KI912532_1_3248902_3250452 or NZ_KI912532_1_615450_613840.
- D-3-Hydroxyhexanoyl-[acp]-c0 ⇌ H2O-c0 + (2E)-Hexenoyl-[acp]-c0 in the cytosol. (3R)-3-Hydroxybutanoyl-[acyl-carrier-protein] hydro-lyase (EC 2.3.1.86), encoded by NZ_KI912532_1_2278586_2280244 or NZ_KI912532_1_2838980_2838549 or NZ_KI912532_1_3248902_3250452 or NZ_KI912532_1_615450_613840.
- R-3-hydroxypalmitoyl-acyl-carrierprotein--c0 ⇌ H2O-c0 + (2E)-Hexadecenoyl-[acp]-c0 in the cytosol. (3R)-3-Hydroxypalmitoyl-[acyl-carrier-protein] hydro-lyase (EC 2.3.1.86), encoded by NZ_KI912532_1_2278586_2280244 or NZ_KI912532_1_2838980_2838549 or NZ_KI912532_1_3248902_3250452 or NZ_KI912532_1_615450_613840.
- (R)-3-Hydroxytetradecanoyl-[acyl-carrier-protein]-c0 ⇌ H2O-c0 + (2E)-Tetradecenoyl-[acp]-c0 in the cytosol. (3R)-3-Hydroxypalmitoyl-[acyl-carrier-protein] hydro-lyase (EC 2.3.1.86), encoded by NZ_KI912532_1_2278586_2280244 or NZ_KI912532_1_2838980_2838549 or NZ_KI912532_1_3248902_3250452 or NZ_KI912532_1_615450_613840.
- R-3-hydroxypalmitoyl-acyl-carrierprotein--c0 ⇌ H2O-c0 + 2-Hexadecenoyl-[acyl-carrier protein] in the cytosol. (3R)-3-Hydroxypalmitoyl-[acyl-carrier protein] hydro-lyase (EC 4.2.1.59, 4.2.1.58, 4.2.1.60, 4.2.1.61), encoded by NZ_KI912532_1_2838980_2838549.
- (R)-3-Hydroxyacyl-[acyl-carrier protein]-c0 ⇌ H2O-c0 + But-2-enoyl-[acyl-carrier protein]-c0 in the cytosol. 3-hydroxyacyl-[acyl-carrier-protein] dehydratase (n-C4:0) (EC 4.2.1.59, 4.2.1.58, 4.2.1.60, 4.2.1.61), encoded by NZ_KI912532_1_2838980_2838549.
- H+-c0 + NADH-c0 + (2E)-Hexadecenoyl-[acp]-c0 → NAD-c0 + Palmitoyl-ACP in the cytosol. trans hexadecenoyl-[acp] reductase (EC 1.3.1.9), encoded by NZ_KI912532_1_1936474_1935722 or NZ_KI912532_1_2784610_2785392. Closed in the default model.
- H+-c0 + Malonyl-acyl-carrierprotein--c0 + Palmitoyl-ACP → CO2-c0 + ACP-c0 + 3-Oxooctadecanoyl-[acyl-carrier protein]-c0 in the cytosol. 3-oxoacyl-[acyl-carrier-protein] synthase (n-C18:0) (EC 2.3.1.179, 2.3.1.41), encoded by NZ_KI912532_1_2701574_2702806 or NZ_KI912532_1_937636_936392.
- H+-c0 + NADPH-c0 + 3-Oxooctadecanoyl-[acyl-carrier protein]-c0 ⇌ NADP-c0 + R-3-Hydroxyoctadecanoyl-acyl-carrierprotein--c0 in the cytosol. 3-oxoacyl-[acyl-carrier-protein] reductase (n-C18:0) (EC 1.1.1.100), encoded by NZ_KI912532_1_1567951_1567211 or NZ_KI912532_1_2700445_2701182.
- NADP-c0 + (R)-3-Hydroxybutanoyl-[acyl-carrier protein]-c0 ⇌ H+-c0 + NADPH-c0 + Acetoacetyl-ACP-c0 in the cytosol. (3R)-3-Hydroxybutanoyl-[acyl-carrier protein]:NADP+ oxidoreductase (EC 1.1.1.100), encoded by NZ_KI912532_1_1567951_1567211 or NZ_KI912532_1_2278586_2280244 or NZ_KI912532_1_2700445_2701182 or NZ_KI912532_1_3248902_3250452 or NZ_KI912532_1_615450_613840.
- H+-c0 + NADH-c0 + (2E)-Hexenoyl-[acp]-c0 → NAD-c0 + Hexanoyl-ACP in the cytosol. Hexanoyl-[acyl-carrier protein]:malonyl-CoA C-acyltransferase(decarboxylating, oxoacyl- and enoyl-reducing) (EC 1.3.1.9), encoded by NZ_KI912532_1_1936474_1935722 or NZ_KI912532_1_2278586_2280244 or NZ_KI912532_1_2784610_2785392 or NZ_KI912532_1_3248902_3250452 or NZ_KI912532_1_615450_613840.
- H+-c0 + Hexanoyl-ACP + Malonyl-acyl-carrierprotein--c0 → CO2-c0 + 3-oxooctanoyl-acp-c0 + ACP-c0 in the cytosol. hexanoyl-[acyl-carrier protein]:malonyl-[acyl-carrier-protein] C-acyltransferase (decarboxylating) (EC 2.3.1.179, 2.3.1.41), encoded by NZ_KI912532_1_2278586_2280244 or NZ_KI912532_1_2698540_2699496 or NZ_KI912532_1_2701574_2702806 or NZ_KI912532_1_3248902_3250452 or NZ_KI912532_1_615450_613840 or NZ_KI912532_1_937636_936392.
- NADP-c0 + (R)-3-Hydroxyoctanoyl-[acyl-carrier protein]-c0 ⇌ H+-c0 + NADPH-c0 + 3-oxooctanoyl-acp-c0 in the cytosol. (3R)-3-Hydroxyoctanoyl-[acyl-carrier-protein]:NADP+ oxidoreductase (EC 1.1.1.100), encoded by NZ_KI912532_1_1567951_1567211 or NZ_KI912532_1_2278586_2280244 or NZ_KI912532_1_2700445_2701182 or NZ_KI912532_1_3248902_3250452 or NZ_KI912532_1_615450_613840.
- H+-c0 + NADH-c0 + (2E)-Decenoyl-[acp]-c0 → NAD-c0 + Decanoyl-ACP in the cytosol. Decanoyl-[acyl-carrier protein]:malonyl-CoA C-acyltransferase(decarboxylating, oxoacyl- and enoyl-reducing) (EC 1.3.1.9), encoded by NZ_KI912532_1_1936474_1935722 or NZ_KI912532_1_2278586_2280244 or NZ_KI912532_1_2784610_2785392 or NZ_KI912532_1_3248902_3250452 or NZ_KI912532_1_615450_613840.
- H+-c0 + Decanoyl-ACP + Malonyl-acyl-carrierprotein--c0 → CO2-c0 + 3-oxododecanoyl-acp-c0 + ACP-c0 in the cytosol. Decanoyl-[acyl-carrier protein]:malonyl-[acyl-carrier-protein] C-acyltransferase (decarboxylating) (EC 2.3.1.179, 2.3.1.41), encoded by NZ_KI912532_1_2278586_2280244 or NZ_KI912532_1_2698540_2699496 or NZ_KI912532_1_2701574_2702806 or NZ_KI912532_1_3248902_3250452 or NZ_KI912532_1_615450_613840 or NZ_KI912532_1_937636_936392.
- NADP-c0 + D-3-Hydroxydodecanoyl-[acp]-c0 ⇌ H+-c0 + NADPH-c0 + 3-oxododecanoyl-acp-c0 in the cytosol. (3R)-3-Hydroxydodecanoyl-[acyl-carrier-protein]:NADP+ oxidoreductase (EC 1.1.1.100), encoded by NZ_KI912532_1_1567951_1567211 or NZ_KI912532_1_2278586_2280244 or NZ_KI912532_1_2700445_2701182 or NZ_KI912532_1_3248902_3250452 or NZ_KI912532_1_615450_613840.
- H+-c0 + Malonyl-acyl-carrierprotein--c0 + Acetyl-ACP-c0 → CO2-c0 + Acetoacetyl-ACP-c0 + ACP-c0 in the cytosol. Acyl-[acyl-carrier-protein]:malonyl-[acyl-carrier-protein] C-acyltransferase (decarboxylating) (EC 2.3.1.179, 2.3.1.41), encoded by NZ_KI912532_1_2278586_2280244 or NZ_KI912532_1_2698540_2699496 or NZ_KI912532_1_2701574_2702806 or NZ_KI912532_1_3248902_3250452 or NZ_KI912532_1_615450_613840 or NZ_KI912532_1_937636_936392.
- Acetyl-CoA-c0 + ACP-c0 ⇌ CoA-c0 + Acetyl-ACP-c0 in the cytosol. acetyl-CoA:[acyl-carrier-protein] S-acetyltransferase (EC 2.3.1.180), encoded by NZ_KI912532_1_2278586_2280244 or NZ_KI912532_1_2698540_2699496 or NZ_KI912532_1_3248902_3250452 or NZ_KI912532_1_615450_613840.
- Malonyl-CoA-c0 + ACP-c0 → CoA-c0 + Malonyl-acyl-carrierprotein--c0 in the cytosol. Malonyl-CoA:[acyl-carrier-protein] S-malonyltransferase (EC 2.3.1.39), encoded by NZ_KI912532_1_2278586_2280244 or NZ_KI912532_1_2699523_2700380 or NZ_KI912532_1_3248902_3250452 or NZ_KI912532_1_615450_613840.
- H+-c0 + Malonyl-acyl-carrierprotein--c0 + cis-dec-3-enoyl-[acyl-carrier protein] → CO2-c0 + ACP-c0 + 3-oxo-cis-dodec-5-enoyl-[acyl-carrier protein]-c0 in the cytosol. 3-oxoacyl-[acyl-carrier-protein] synthase (n-C12:1) (EC 2.3.1.179, 2.3.1.41), encoded by NZ_KI912532_1_2701574_2702806 or NZ_KI912532_1_937636_936392.
- H+-c0 + NADPH-c0 + 3-oxo-cis-dodec-5-enoyl-[acyl-carrier protein]-c0 ⇌ NADP-c0 + (R)-3-hydroxy-cis-dodec-5-enoyl-[acyl-carrier protein]-c0 in the cytosol. 3-oxoacyl-[acyl-carrier-protein] reductase (n-C12:1) (EC 1.1.1.100), encoded by NZ_KI912532_1_1567951_1567211 or NZ_KI912532_1_2700445_2701182.
- (R)-3-hydroxy-cis-dodec-5-enoyl-[acyl-carrier protein]-c0 → H2O-c0 + trans-3-cis-5-dodecenoyl-[acyl-carrier protein]-c0 in the cytosol. 3-hydroxyacyl-[acyl-carrier-protein] dehydratase (n-C12:1) (EC 4.2.1.59, 4.2.1.58, 4.2.1.60, 4.2.1.61), encoded by NZ_KI912532_1_2838980_2838549.
- H+-c0 + NADH-c0 + trans-3-cis-5-dodecenoyl-[acyl-carrier protein]-c0 ⇌ NAD-c0 + cis-dodec-5-enoyl-[acyl-carrier protein] in the cytosol. enoyl-[acyl-carrier-protein] reductase (NADH) (n-C12:1) (EC 1.3.1.9), encoded by NZ_KI912532_1_1936474_1935722 or NZ_KI912532_1_2784610_2785392.
- H+-c0 + Malonyl-acyl-carrierprotein--c0 + cis-dodec-5-enoyl-[acyl-carrier protein] → CO2-c0 + ACP-c0 + 3-oxo-cis-myristol-7-eoyl-[acyl-carrier protein]-c0 in the cytosol. 3-oxoacyl-[acyl-carrier-protein] synthase (n-C14:1) (EC 2.3.1.179, 2.3.1.41), encoded by NZ_KI912532_1_2701574_2702806 or NZ_KI912532_1_937636_936392.
- H+-c0 + NADPH-c0 + 3-oxo-cis-myristol-7-eoyl-[acyl-carrier protein]-c0 ⇌ NADP-c0 + (R)-3-hydroxy-cis-myristol-7-eoyl-[acyl-carrier protein]-c0 in the cytosol. 3-oxoacyl-[acyl-carrier-protein] reductase (n-C14:1) (EC 1.1.1.100), encoded by NZ_KI912532_1_1567951_1567211 or NZ_KI912532_1_2700445_2701182.
- (R)-3-hydroxy-cis-myristol-7-eoyl-[acyl-carrier protein]-c0 → H2O-c0 + trans-3-cis-7-myristoleoyl-[acyl-carrier protein]-c0 in the cytosol. 3-hydroxyacyl-[acyl-carrier-protein] dehydratase (n-C14:1) (EC 4.2.1.59, 4.2.1.58, 4.2.1.60, 4.2.1.61), encoded by NZ_KI912532_1_2838980_2838549.
- H+-c0 + NADH-c0 + trans-3-cis-7-myristoleoyl-[acyl-carrier protein]-c0 ⇌ NAD-c0 + Tetradecenoyl-ACP in the cytosol. enoyl-[acyl-carrier-protein] reductase (NADH) (n-C14:1) (EC 1.3.1.9), encoded by NZ_KI912532_1_1936474_1935722 or NZ_KI912532_1_2784610_2785392.
- H+-c0 + Malonyl-acyl-carrierprotein--c0 + Tetradecenoyl-ACP → CO2-c0 + ACP-c0 + 3-oxo-cis-palm-9-eoyl-[acyl-carrier protein]-c0 in the cytosol. 3-oxoacyl-[acyl-carrier-protein] synthase (n-C16:1) (EC 2.3.1.179, 2.3.1.41), encoded by NZ_KI912532_1_2701574_2702806 or NZ_KI912532_1_937636_936392.
- H+-c0 + NADPH-c0 + 3-oxo-cis-palm-9-eoyl-[acyl-carrier protein]-c0 ⇌ NADP-c0 + (R)-3-hydroxy-cis-palm-9-eoyl-[acyl-carrier protein]-c0 in the cytosol. 3-oxoacyl-[acyl-carrier-protein] reductase (n-C16:1) (EC 1.1.1.100), encoded by NZ_KI912532_1_1567951_1567211 or NZ_KI912532_1_2700445_2701182.
- (R)-3-hydroxy-cis-palm-9-eoyl-[acyl-carrier protein]-c0 → H2O-c0 + trans-3-cis-9-palmitoleoyl-[acyl-carrier protein]-c0 in the cytosol. 3-hydroxyacyl-[acyl-carrier-protein] dehydratase (n-C16:1) (EC 4.2.1.59, 4.2.1.58, 4.2.1.60, 4.2.1.61), encoded by NZ_KI912532_1_2838980_2838549.
- H+-c0 + NADH-c0 + trans-3-cis-9-palmitoleoyl-[acyl-carrier protein]-c0 ⇌ NAD-c0 + Hexadecenoyl-ACP in the cytosol. enoyl-[acyl-carrier-protein] reductase (NADH) (n-C16:1) (EC 1.3.1.9), encoded by NZ_KI912532_1_1936474_1935722 or NZ_KI912532_1_2784610_2785392.
- H+-c0 + Malonyl-acyl-carrierprotein--c0 + Hexadecenoyl-ACP → CO2-c0 + ACP-c0 + 3-oxo-cis-vacc-11-enoyl-[acyl-carrier protein]-c0 in the cytosol. 3-oxoacyl-[acyl-carrier-protein] synthase (n-C18:1) (EC 2.3.1.179, 2.3.1.41), encoded by NZ_KI912532_1_2701574_2702806 or NZ_KI912532_1_937636_936392.
- H+-c0 + NADPH-c0 + 3-oxo-cis-vacc-11-enoyl-[acyl-carrier protein]-c0 ⇌ NADP-c0 + (R)-3-hydroxy-cis-vacc-11-enoyl-[acyl-carrier protein]-c0 in the cytosol. 3-oxoacyl-[acyl-carrier-protein] reductase (n-C18:1) (EC 1.1.1.100), encoded by NZ_KI912532_1_1567951_1567211 or NZ_KI912532_1_2700445_2701182.
- (R)-3-hydroxy-cis-vacc-11-enoyl-[acyl-carrier protein]-c0 → H2O-c0 + trans-3-cis-11-vacceoyl-[acyl-carrier protein]-c0 in the cytosol. 3-hydroxyacyl-[acyl-carrier-protein] dehydratase (n-C18:1) (EC 4.2.1.59, 4.2.1.58, 4.2.1.60, 4.2.1.61), encoded by NZ_KI912532_1_2838980_2838549.
- H+-c0 + NADH-c0 + trans-3-cis-11-vacceoyl-[acyl-carrier protein]-c0 ⇌ NAD-c0 + Octadecenoyl-ACP in the cytosol. enoyl-[acyl-carrier-protein] reductase (NADH) (n-C18:1) (EC 1.3.1.9), encoded by NZ_KI912532_1_1936474_1935722 or NZ_KI912532_1_2784610_2785392.
- H+-c0 + Malonyl-acyl-carrierprotein--c0 → CO2-c0 + Acetyl-ACP-c0 in the cytosol. MALONYL-ACPDECARBOX-RXN (EC 2.3.1.179, 2.3.1.41), encoded by NZ_KI912532_1_2701574_2702806 or NZ_KI912532_1_937636_936392.
- H+-c0 + NADH-c0 + (2E)-Octadecenoyl-[acp]-c0 → NAD-c0 + Stearoyl-[acyl-carrier protein] in the cytosol. rxn07579 (EC 1.3.1.9), encoded by NZ_KI912532_1_1936474_1935722 or NZ_KI912532_1_2784610_2785392.
- (R)-3-Hydroxybutanoyl-[acyl-carrier protein]-c0 → H2O-c0 + But-2-enoyl-[acyl-carrier protein]-c0 in the cytosol. (3R)-3-Hydroxybutanoyl-[acyl-carrier-protein] hydro-lyase (EC 4.2.1.59, 4.2.1.58, 4.2.1.60, 4.2.1.61), encoded by NZ_KI912532_1_2838980_2838549.
- (R)-3-Hydroxyoctanoyl-[acyl-carrier protein]-c0 → H2O-c0 + (2E)-Octenoyl-[acp]-c0 in the cytosol. (3R)-3-Hydroxybutanoyl-[acyl-carrier-protein] hydro-lyase (EC 2.3.1.86), encoded by NZ_KI912532_1_2278586_2280244 or NZ_KI912532_1_2838980_2838549 or NZ_KI912532_1_3248902_3250452 or NZ_KI912532_1_615450_613840.

Genes: NZ_KI912532_1_1106029_1107603, NZ_KI912532_1_789041_790645, NZ_KI912532_1_1107628_1109628, NZ_KI912532_1_1936474_1935722, NZ_KI912532_1_2278586_2280244, NZ_KI912532_1_2784610_2785392, NZ_KI912532_1_3248902_3250452, NZ_KI912532_1_615450_613840, NZ_KI912532_1_2838980_2838549, NZ_KI912532_1_1567951_1567211, NZ_KI912532_1_2700445_2701182, NZ_KI912532_1_2698540_2699496, NZ_KI912532_1_2701574_2702806, NZ_KI912532_1_937636_936392, NZ_KI912532_1_2699523_2700380